One subsystem of gapfilled (petemeng/metagenomics-best-practices), a genome-scale metabolic model of an organism or community that the file does not name: 3 reactions and 3 genes.
The model file names no subsystems; reactions are grouped by the subsystem or pathway that their identifiers have in BiGG, VMH, KEGG or MetaCyc, so a group may be only a fragment of its pathway.

1. Fumarate reductase / succinate dehydrogenase (irreversible) (periplasmic, membrane potential dissipating)
   2 H+ [periplasm] + Menaquinone 8 [cytosol] + Succinate [cytosol] → Fumarate [cytosol] + 2 H+ [cytosol] + Menaquinol 8 [cytosol]
   Genes: SGB_008__k141_32079_3
   MetaNetX MNXR99638

2. Pyruvate,phosphate dikinase., EC 2.7.9.1
   ATP + Phosphate + Pyruvate → AMP + H+ + Phosphoenolpyruvate + Diphosphate  (cytosol)
   Genes: SGB_008__k141_14833_3
   Rhea 10756, 10757; KEGG R00206; MetaNetX MNXR103107

3. Vinylacetyl-CoA Delta-isomerase, EC 5.3.3.3
   Vinylacetyl-CoA ⇌ Crotonoyl-CoA  (cytosol)
   Genes: SGB_008__k141_22010_4
   Rhea 10572, 10573; KEGG R03031; MetaNetX MNXR105181

Genes: SGB_008__k141_32079_3, SGB_008__k141_14833_3, SGB_008__k141_22010_4

Subsystem: Central Metabolism